Cardiolipin Biosynthesis CL(14:0/18:4(6Z,9Z,12Z,15Z)/22:6(4Z,7Z,10Z,13Z,16Z,19Z)/16:1(9Z)) (SMP0201467, PW203160)

Organism: Homo sapiens
Category: Metabolic

Description:
Cardiolipin (CL) is an important component of the inner mitochondrial membrane where it constitutes about 20% of the total lipid composition. It is essential for the optimal function of numerous enzymes that are involved in mitochondrial energy metabolism (Wikipedia). Cardiolipin biosynthesis occurs mainly in the mitochondria, but there also exists an alternative synthesis route for CDP-diacylglycerol that takes place in the endoplasmic reticulum. This second route may supplement this pathway. All membrane-localized enzymes are coloured dark green in the image. First, dihydroxyacetone phosphate (or glycerone phosphate) from glycolysis is used by the cytosolic enzyme glycerol-3-phosphate dehydrogenase [NAD(+)] to synthesize sn-glycerol 3-phosphate. Second, the mitochondrial outer membrane enzyme glycerol-3-phosphate acyltransferase esterifies an acyl-group to the sn-1 position of sn-glycerol 3-phosphate to form 1-acyl-sn-glycerol 3-phosphate (lysophosphatidic acid or LPA). Third, the enzyme 1-acyl-sn-glycerol-3-phosphate acyltransferase converts LPA into phosphatidic acid (PA or 1,2-diacyl-sn-glycerol 3-phosphate) by esterifying an acyl-group to the sn-2 position of the glycerol backbone. PA is then transferred to the inner mitochondrial membrane to continue cardiolipin synthesis. Fourth, magnesium-dependent phosphatidate cytidylyltransferase catalyzes the conversion of PA into CDP-diacylglycerol. Fifth, CDP-diacylglycerol--glycerol-3-phosphate 3-phosphatidyltransferase synthesizes phosphatidylglycerophosphate (PGP). Sixth, phosphatidylglycerophosphatase and protein-tyrosine phosphatase dephosphorylates PGP to form phosphatidylglycerol (PG). Last, cardiolipin synthase catalyzes the synthesis of cardiolipin by transferring a phosphatidyl group from a second CDP-diacylglycerol to PG. It requires a divalent metal cation cofactor.

Proteins:
Glycerol-3-phosphate dehydrogenase [NAD(+)], cytoplasmic (GPD1, P21695); 1-Acyl-sn-glycerol-3-phosphate acyltransferase epsilon (AGPAT5, Q9NUQ2); Phosphatidate cytidylyltransferase 2 (CDS2, O95674); CDP-diacylglycerol--glycerol-3-phosphate 3-phosphatidyltransferase, mitochondrial (PGS1, Q32NB8); Phosphatidylglycerophosphatase and protein-tyrosine phosphatase 1 (PTPMT1, Q8WUK0); Cardiolipin synthase (CRLS1, Q9UJA2); Glycerol-3-phosphate acyltransferase

Genes in the diagram:
GPAM

Metabolites:
CDP-DG(22:6(4Z,7Z,10Z,13Z,16Z,19Z)/16:1(9Z)); Coenzyme A; Cytidine monophosphate; Cytidine triphosphate; Dihydroxyacetone phosphate; Glycerol 3-phosphate; Hydrogen Ion; LysoPA(14:0/0:0); NAD; NADH; PA(14:0/18:4(6Z,9Z,12Z,15Z)); PG(16:0/16:0); Phosphate; Pyrophosphate; Stearidonoyl-CoA; Tetradecanoyl-CoA ; Water

Reactions among these elements:
1. Dihydroxyacetone phosphate + NADH => Glycerol 3-phosphate + NAD; catalyst: Glycerol-3-phosphate dehydrogenase [NAD(+)], cytoplasmic (GPD1)
2. Tetradecanoyl-CoA  + Glycerol 3-phosphate => Coenzyme A + LysoPA(14:0/0:0); catalyst: Glycerol-3-phosphate acyltransferase (GPAM), glycerol-3-phosphate acyltransferase
3. LysoPA(14:0/0:0) + Stearidonoyl-CoA => Coenzyme A + PA(14:0/18:4(6Z,9Z,12Z,15Z)); catalyst: 1-Acyl-sn-glycerol-3-phosphate acyltransferase epsilon

References:
PMID 16678169, PMID 21173190, PMID 22409430, PMID 18238778, PMID 16460752, PMID 24549054, PMID 7772607, PMID 14702039, PMID 17974005